A KEGG organism pathway
Organism: Bordetella parapertussis Bpp5 (Prokaryotes > Bacteria > Betaproteobacteria > Bordetella)
The steps and any description are KEGG's general ones. This genome's genes are matched to them by orthology.
Only part of this genome's gene assignments is listed here.

Reaction sequence 1:
1. Pyruvate + Thiamin diphosphate => 2-(alpha-Hydroxyethyl)thiamine diphosphate. Pyruvate + Thiamin diphosphate <=> 2-(alpha-Hydroxyethyl)thiamine diphosphate + CO2 (R00014, EC 1.2.4.1). Catalysed by pyruvate dehydrogenase E1 component: aceE (BN117_2394), aceE (BN117_3184).
2. 2-(alpha-Hydroxyethyl)thiamine diphosphate + Enzyme N6-(lipoyl)lysine <=> [Dihydrolipoyllysine-residue acetyltransferase] S-acetyldihydrolipoyllysine + Thiamin diphosphate (R03270, EC 1.2.4.1). Catalysed by pyruvate dehydrogenase E1 component: aceE.
3. [Dihydrolipoyllysine-residue acetyltransferase] S-acetyldihydrolipoyllysine <=> Acetyl-CoA + Enzyme N6-(dihydrolipoyl)lysine. Acetyl-CoA + Enzyme N6-(dihydrolipoyl)lysine <=> CoA + [Dihydrolipoyllysine-residue acetyltransferase] S-acetyldihydrolipoyllysine (R02569, EC 2.3.1.12). Catalysed by pyruvate dehydrogenase E2 component (dihydrolipoyllysine-residue acetyltransferase): aceF (BN117_2395), BN117_4303.
* Alternative to steps 1-3: Pyruvate => Acetyl-CoA. Pyruvate + CoA + NAD+ <=> Acetyl-CoA + CO2 + NADH + H+ (R00209, EC 1.2.1.104). Catalysed by pyruvate dehydrogenase E1 component: aceE; dihydrolipoyl dehydrogenase: lpdA (BN117_2396), BN117_2745, odhL (BN117_3179), lpdA (BN117_4295); pyruvate dehydrogenase E2 component (dihydrolipoyllysine-residue acetyltransferase): aceF, BN117_4303.
4. Enzyme N6-(dihydrolipoyl)lysine <=> Enzyme N6-(lipoyl)lysine. Enzyme N6-(dihydrolipoyl)lysine + NAD+ <=> Enzyme N6-(lipoyl)lysine + NADH + H+ (R07618, EC 1.8.1.4). Catalysed by dihydrolipoyl dehydrogenase: lpdA, BN117_2745, odhL.

Reaction sequence 2:
1. Acetyl-CoA <=> Acetyl phosphate. Acetyl-CoA + Orthophosphate <=> CoA + Acetyl phosphate (R00230, EC 2.3.1.8). Catalysed by phosphate acetyltransferase: BN117_3483.
2. Acetyl phosphate <=> Acetate. ATP + Acetate <=> ADP + Acetyl phosphate (R00315, EC 2.7.2.1). Catalysed by acetate kinase: ackA (BN117_3484).

Reaction sequence 3:
1. Phosphoenolpyruvate + CO2 => Oxaloacetate. Orthophosphate + Oxaloacetate <=> H2O + Phosphoenolpyruvate + CO2 (R00345, EC 4.1.1.31). Catalysed by phosphoenolpyruvate carboxylase: ppc (BN117_0415).
2. Oxaloacetate <=> (S)-Malate. (S)-Malate + NAD+ <=> Oxaloacetate + NADH + H+ (R00342, EC 1.1.1.37). Catalysed by malate dehydrogenase: mdH (BN117_3196).

Further reactions:
* (S)-Malate <=> Pyruvate + CO2. (S)-Malate + NADP+ <=> Pyruvate + CO2 + NADPH + H+ (R00216, EC 1.1.1.40). Catalysed by malate dehydrogenase (oxaloacetate-decarboxylating)(NADP+): maeB (BN117_0870), maeB (BN117_3185), maeB (BN117_3492).
* Pyruvate <=> Phosphoenolpyruvate. ATP + Pyruvate + H2O <=> AMP + Phosphoenolpyruvate + Orthophosphate (R00199, EC 2.7.9.2). Catalysed by pyruvate, water dikinase: ppsA (BN117_2455).
* Phosphoenolpyruvate => Pyruvate. ATP + Pyruvate <=> ADP + Phosphoenolpyruvate (R00200, EC 2.7.1.40). Catalysed by pyruvate kinase: pykA (BN117_1014).
* Acetyl phosphate => Acetate. Acetyl phosphate + H2O <=> Acetate + Orthophosphate (R00317, EC 3.6.1.7). Catalysed by acylphosphatase: BN117_4528.
* Acetate <=> Acetyl-CoA. ATP + Acetate + CoA <=> ADP + Acetyl-CoA + Orthophosphate (R00229, EC 6.2.1.13). Catalysed by acetate---CoA ligase (ADP-forming) subunit beta: BN117_0626; acetate---CoA ligase (ADP-forming): BN117_4354.
* Acetate <=> Acetyl adenylate. ATP + Acetate <=> Diphosphate + Acetyl adenylate (R00316, EC 6.2.1.1). Catalysed by acetyl-CoA synthetase: BN117_0575, BN117_3207, BN117_3238.
* Acetyl adenylate <=> Acetyl-CoA. Acetyl adenylate + CoA <=> AMP + Acetyl-CoA (R00236, EC 6.2.1.1). Catalysed by acetyl-CoA synthetase: BN117_0575, BN117_3207, BN117_3238.
* Acetyl-CoA => Acetoacetyl-CoA. 2 Acetyl-CoA <=> CoA + Acetoacetyl-CoA (R00238, EC 2.3.1.16, 2.3.1.9). Catalysed by acetyl-CoA C-acetyltransferase: BN117_0574, BN117_0623, BN117_1498, BN117_1586, BN117_2550, BN117_2875, BN117_3110, BN117_4312, BN117_4350, BN117_4494.
* Acetyl-CoA => (S)-Malate. (S)-Malate + CoA <=> Acetyl-CoA + H2O + Glyoxylate (R00472, EC 2.3.3.9). Catalysed by malate synthase: glcB (BN117_0095).
* Pyruvate => Oxaloacetate. ATP + Pyruvate + HCO3- <=> ADP + Orthophosphate + Oxaloacetate (R00344, EC 6.4.1.1). Catalysed by pyruvate carboxylase: BN117_0570.
* Acetate <=> Acetyl-CoA. Succinyl-CoA + Acetate <=> Acetyl-CoA + Succinate (R10343, EC 2.8.3.18). Catalysed by succinyl-CoA:acetate CoA-transferase: BN117_1564.
* Acetyl-CoA => Malonyl-CoA. ATP + Acetyl-CoA + HCO3- <=> ADP + Orthophosphate + Malonyl-CoA (R00742, EC 6.4.1.2). Catalysed by acetyl-CoA carboxylase, biotin carboxylase subunit: accC (BN117_1334), fabG (BN117_3990); acetyl-CoA carboxylase carboxyl transferase subunit alpha: accA (BN117_1440); acetyl-CoA carboxylase carboxyl transferase subunit beta: accD (BN117_3285); acetyl-CoA carboxylase biotin carboxyl carrier protein: BN117_1328, BN117_1336, fabE (BN117_3991).
* Acetyl-CoA => alpha-Isopropylmalate. alpha-Isopropylmalate + CoA <=> Acetyl-CoA + 3-Methyl-2-oxobutanoic acid + H2O (R01213, EC 2.3.3.13). Catalysed by 2-isopropylmalate synthase: leuA (BN117_0424), leuA (BN117_4471).
* Pyruvate <=> (R)-Lactate. (R)-Lactate + Quinone <=> Pyruvate + Hydroquinone (R11591, EC 1.1.5.12). Catalysed by D-lactate dehydrogenase (quinone): dld (BN117_4333).
* (R)-Lactate => Pyruvate. (R)-Lactate + 2 Ferricytochrome c <=> Pyruvate + 2 Ferrocytochrome c + 2 H+ (R00197, EC 1.1.2.4). Catalysed by D-lactate dehydrogenase (cytochrome): BN117_1816.
* (R)-Lactate <=> Pyruvate. (R)-Lactate + NAD+ <=> Pyruvate + NADH + H+ (R00704, EC 1.1.1.28). Catalysed by D-lactate dehydrogenase (quinone): dld.
* Phosphoenolpyruvate => Pyruvate. Nucleoside triphosphate + Pyruvate <=> NDP + Phosphoenolpyruvate (R02320, EC 2.7.1.40). Catalysed by pyruvate kinase: pykA.
* Oxaloacetate <=> Phosphoenolpyruvate. GTP + Oxaloacetate <=> GDP + Phosphoenolpyruvate + CO2 (R00431, EC 4.1.1.32). Catalysed by phosphoenolpyruvate carboxykinase (GTP): pckG (BN117_2348).
* Oxaloacetate <=> Phosphoenolpyruvate. ITP + Oxaloacetate <=> IDP + Phosphoenolpyruvate + CO2 (R00726, EC 4.1.1.32). Catalysed by phosphoenolpyruvate carboxykinase (GTP): pckG.
* Oxaloacetate => Pyruvate. Oxaloacetate + 2 Sodium cation <=> Pyruvate + CO2 + 2 Sodium cation (R12212, EC 7.2.4.2). Catalysed by oxaloacetate decarboxylase (Na+ extruding) subunit alpha: BN117_1329.
* (S)-Malate <=> Fumarate. (S)-Malate <=> Fumarate + H2O (R01082, EC 4.2.1.2). Catalysed by fumarate hydratase, class I: BN117_1031; fumarate hydratase subunit alpha: BN117_0350; fumarate hydratase subunit beta: BN117_0349; fumarate hydratase, class II: fumC (BN117_1046).
* (S)-Lactate => Pyruvate. (S)-Lactate + 2 Ferricytochrome c <=> Pyruvate + 2 Ferrocytochrome c + 2 H+ (R00196, EC 1.1.2.3). Catalysed by L-lactate dehydrogenase (cytochrome): lldD (BN117_2629), lldD (BN117_4527).
* (S)-Lactate <=> Pyruvate. (S)-Lactate + NAD+ <=> Pyruvate + NADH + H+ (R00703, EC 1.1.1.27). Catalysed by L-lactate dehydrogenase: ldh (BN117_4125).
* Acetaldehyde <=> Acetate. Acetaldehyde + NAD+ + H2O <=> Acetate + NADH + H+ (R00710, EC 1.2.1.3). Catalysed by aldehyde dehydrogenase (NAD+): BN117_4512.
* Acetaldehyde <=> Acetate. Acetaldehyde + NADP+ + H2O <=> Acetate + NADPH + H+ (R00711, EC 1.2.1.-). Catalysed by aldehyde dehydrogenase: acoD (BN117_2303).
* Ethanol <=> Acetaldehyde. Ethanol + NAD+ <=> Acetaldehyde + NADH + H+ (R00754, EC 1.1.1.1). Catalysed by S-(hydroxymethyl)glutathione dehydrogenase / alcohol dehydrogenase: adhI (BN117_4384).
* (R)-S-Lactoylglutathione => (R)-Lactate. (R)-S-Lactoylglutathione + H2O <=> Glutathione + (R)-Lactate (R01736, EC 3.1.2.6). Catalysed by hydroxyacylglutathione hydrolase: gloB (BN117_3888).
* (R)-Lactaldehyde <=> Methylglyoxal. (R)-Lactaldehyde + NAD+ <=> Methylglyoxal + NADH + H+ (R02527, EC 1.1.1.79). Catalysed by glyoxylate/hydroxypyruvate reductase: BN117_0420.
* (R)-S-Lactoylglutathione <=> Methylglyoxal. (R)-S-Lactoylglutathione <=> Glutathione + Methylglyoxal (R02530, EC 4.4.1.5). Catalysed by lactoylglutathione lyase: gloA (BN117_1018).

This pathway is Pyruvate metabolism - Bordetella parapertussis Bpp5.
KEGG pathway bpar00620
Class: Metabolism > Carbohydrate metabolism

Modules complete in this genome:
* Phosphate acetyltransferase-acetate kinase pathway, acetyl-CoA => acetate (M00579)
* CAM (Crassulacean acid metabolism), dark (M00168)
* Pyruvate oxidation, pyruvate => acetyl-CoA (M00307)
